bin_35_metaspades (gzampieri/coco_paper): Purine and Pyrimidine Biosynthesis
Organism: an organism or community that the file does not name
23 reactions and 22 genes.
The model file names no subsystems; reactions are grouped by the subsystem or pathway that their identifiers have in BiGG, VMH, KEGG or MetaCyc, so a group may be only a fragment of its pathway.

- L-Aspartate + GTP + IMP => N6-(1,2-Dicarboxyethyl)-AMP + GDP + 2 H+ + Phosphate in the cytosol. Adenylosuccinate synthase (EC 6.3.4.4), encoded by bin_35_metaspades__1_441.
- N6-(1,2-Dicarboxyethyl)-AMP <=> AMP + Fumarate in the cytosol. Adenylsuccinate lyase (EC 4.3.2.2), encoded by bin_35_metaspades__1_519.
- (S)-2-[5-Amino-1-(5-phospho-D-ribosyl)imidazole-4-carboxamido]succinate <=> 5-Amino-1-(5-Phospho-D-ribosyl)imidazole-4-carboxamide + Fumarate in the cytosol. Adenylosuccinate lyase (EC 4.3.2.2), encoded by bin_35_metaspades__1_519.
- 10-Formyltetrahydrofolate + 5-Amino-1-(5-Phospho-D-ribosyl)imidazole-4-carboxamide <=> 5-Formamido-1-(5-phospho-D-ribosyl)imidazole-4-carboxamide + 5,6,7,8-Tetrahydrofolate in the cytosol. Phosphoribosylaminoimidazolecarboxamide formyltransferase (EC 2.1.2.3), encoded by bin_35_metaspades__3_17.
- H2O + IMP <=> 5-Formamido-1-(5-phospho-D-ribosyl)imidazole-4-carboxamide in the cytosol. IMP cyclohydrolase (EC 3.5.4.10), encoded by bin_35_metaspades__3_17.
- 10-Formyltetrahydrofolate + N1-(5-Phospho-D-ribosyl)glycinamide <=> N2-Formyl-N1-(5-phospho-D-ribosyl)glycinamide + H+ + 5,6,7,8-Tetrahydrofolate in the cytosol. Phosphoribosylglycinamide formyltransferase (EC 2.1.2.2), encoded by bin_35_metaspades__3_18.
- ATP + N2-Formyl-N1-(5-phospho-D-ribosyl)glycinamide + L-Glutamine + H2O => ADP + 2-(Formamido)-N1-(5-phospho-D-ribosyl)acetamidine + L-Glutamate + H+ + Phosphate in the cytosol. Phosphoribosylformylglycinamidine synthase (EC 6.3.5.3), encoded by bin_35_metaspades__3_21 or bin_35_metaspades__3_22.
- ATP + 2-(Formamido)-N1-(5-phospho-D-ribosyl)acetamidine => ADP + 5-amino-1-(5-phospho-D-ribosyl)imidazole + 2 H+ + Phosphate in the cytosol. Phosphoribosylaminoimidazole synthase (EC 6.3.3.1), encoded by bin_35_metaspades__3_16 or bin_35_metaspades__3_19.
- 5-amino-1-(5-phospho-D-ribosyl)imidazole + ATP + Bicarbonate => 5-phosphoribosyl-5-carboxyaminoimidazole + ADP + H+ + Phosphate in the cytosol. Phosphoribosylaminoimidazole carboxylase (EC 6.3.4.18), encoded by bin_35_metaspades__1_305.
- 5-amino-1-(5-phospho-D-ribosyl)imidazole-4-carboxylate <=> 5-phosphoribosyl-5-carboxyaminoimidazole in the cytosol. Phosphoribosylaminoimidazole carboxylase (mutase rxn) (EC 5.4.99.18), encoded by bin_35_metaspades__1_305.
- L-Aspartate + Carbamoyl phosphate => N-Carbamoyl-L-aspartate + H+ + Phosphate in the cytosol. Aspartate carbamoyltransferase (EC 2.1.3.2), encoded by bin_35_metaspades__1_499.
- (S)-Dihydroorotate + H2O <=> N-Carbamoyl-L-aspartate + H+ in the cytosol. Dihydroorotase (EC 3.5.2.3), encoded by bin_35_metaspades__1_426 or bin_35_metaspades__1_500.
- ATP + L-Glutamine + H2O + UTP => ADP + CTP + L-Glutamate + 2 H+ + Phosphate in the cytosol. CTP synthase (glutamine) (EC 6.3.4.2), encoded by bin_35_metaspades__4_44.
- (S)-Dihydroorotate + Menaquinone 8 => Menaquinol 8 + Orotate in the cytosol. Dihydroorotic acid (menaquinone-8), encoded by bin_35_metaspades__1_502.
- Orotidine 5'-phosphate + Diphosphate <=> Orotate + 5-Phospho-alpha-D-ribose 1-diphosphate in the cytosol. Orotate phosphoribosyltransferase (EC 2.4.2.10), encoded by bin_35_metaspades__1_504.
- L-Glutamine + H2O + 5-Phospho-alpha-D-ribose 1-diphosphate => L-Glutamate + Diphosphate + 5-Phospho-beta-D-ribosylamine in the cytosol. Glutamine phosphoribosyldiphosphate amidotransferase (EC 2.4.2.14), encoded by bin_35_metaspades__3_20.
- ATP + Glycine + 5-Phospho-beta-D-ribosylamine <=> ADP + N1-(5-Phospho-D-ribosyl)glycinamide + H+ + Phosphate in the cytosol. Phosphoribosylglycinamide synthase (EC 6.3.4.13), encoded by bin_35_metaspades__3_16.
- H2O + IMP + NAD+ => H+ + NADH + Xanthosine 5'-phosphate in the cytosol. IMP dehydrogenase (EC 1.1.1.205), encoded by bin_35_metaspades__1_674 or bin_35_metaspades__1_690.
- ATP + Ammonium + Xanthosine 5'-phosphate => AMP + GMP + 2 H+ + Diphosphate in the cytosol. GMP synthase (EC 6.3.5.2), encoded by bin_35_metaspades__7_25.
- DATP + GMP <=> DADP + GDP in the cytosol. Guanylate kinase  GMPdATP (EC 2.7.4.8), encoded by bin_35_metaspades__1_823.
- ATP + L-Glutamine + H2O + Xanthosine 5'-phosphate => AMP + L-Glutamate + GMP + 2 H+ + Diphosphate in the cytosol. GMP synthase (EC 6.3.5.2), encoded by bin_35_metaspades__7_25.
- H+ + Orotidine 5'-phosphate => CO2 + UMP in the cytosol. Orotidine-5'-phosphate decarboxylase (EC 4.1.1.23), encoded by bin_35_metaspades__1_503.
- 5-amino-1-(5-phospho-D-ribosyl)imidazole-4-carboxylate + L-Aspartate + ATP => (S)-2-[5-Amino-1-(5-phospho-D-ribosyl)imidazole-4-carboxamido]succinate + ADP + H+ + Phosphate in the cytosol. Phosphoribosylaminoimidazolesuccinocarboxamide synthase (EC 6.3.2.6), encoded by bin_35_metaspades__3_23.